Odoribacter_splanchnicus_1651_6_DSM_20712 (opencobra/cobratoolbox): Inositol phosphate metabolism
Organism: Odoribacter splanchnicus
3 reactions and 1 gene.

reaction | equation | compartment | EC | gene rule | PMID
MI1PP: myo-inositol 1-phosphatase | H2O + 1D-myo-inositol 1-phosphate(2-) -> phosphate + myo-inositol | cytosol | 3.1.3.25 | 709991.5.peg.610 | -
MI3PP: myo-inositol 3-phosphatase | H2O + 1D-myo-inositol 3-phosphate(2-) -> phosphate + myo-inositol | cytosol | 3.1.3.25 | 709991.5.peg.610 | -
MI4PP: myo-inositol 4-phosphatase | H2O + 1D-myo-inositol 4-phosphate(2-) -> phosphate + myo-inositol | cytosol | 3.1.3.25 | 709991.5.peg.610 | -